One subsystem of Path2Models BMID000000142537, a genome-scale metabolic model of Escherichia coli (strain 'clone D i2'): 27 reactions and 19 genes.
The model assigns no subsystems; reactions are grouped by the KEGG pathway of their KEGG reaction, so a group may be only a fragment of its pathway. Arrows are two-way because the pipeline did not curate directions.

1. dihydrofolate:NAD+ oxidoreductase, EC 1.5.1.3
   H(+) + NADH(2-) + folate ⇌ dihydrofolate(2-) + NAD(+)  (intracellular)
   Genes: i02_0050

2. 5,6,7,8-tetrahydrofolate:NAD+ oxidoreductase, EC 1.5.1.3
   H(+) + NADH(2-) + dihydrofolate(2-) ⇌ (6S)-5,6,7,8-tetrahydrofolate + NAD(+)  (intracellular)
   Genes: i02_0050 or i02_1818

3. 5,6,7,8-tetrahydrofolate:NAD+ oxidoreductase, EC 1.5.1.3
   2 H(+) + 2 NADH(2-) + folate ⇌ (6S)-5,6,7,8-tetrahydrofolate + 2 NAD(+)  (intracellular)
   Genes: i02_0050

4. 5,6,7,8-tetrahydrofolate:NADP+ oxidoreductase, EC 1.5.1.3
   H(+) + dihydrofolate(2-) + NADPH ⇌ NADP(+) + (6S)-5,6,7,8-tetrahydrofolate  (intracellular)
   Genes: i02_0050 or i02_1818

5. dihydrofolate:NADP+ oxidoreductase, EC 1.5.1.3
   H(+) + NADPH + folate ⇌ dihydrofolate(2-) + NADP(+)  (intracellular)
   Genes: i02_0050

6. 7,8-dihydropteroate:L-glutamate ligase (ADP-forming), EC 6.3.2.12, 6.3.2.17
   H(+) + dihydrofolate(2-) + ADP + phosphate ⇌ ATP + L-glutamate + 7,8-dihydropteroate  (intracellular)
   Genes: i02_2657

7. 2-amino-4-hydroxy-6-hydroxymethyl-7,8-dihydropteridine-diphosphate:4-aminobenzoate 2-amino-4-hydroxydihydropteridine-6-methenyltransferase, EC 2.5.1.15
   2-Amino-4-hydroxy-6-hydroxymethyl-7,8-dihydropteridine diphosphate + 4-aminobenzoate ⇌ diphosphate(3-) + 7,8-dihydropteroate  (intracellular)
   Genes: i02_3620

8. 2-amino-4-hydroxy-6-hydroxymethyl-7,8-dihydropteridine:4-aminobenzoate 2-amino-4-hydroxydihydropteridine-6-methenyltransferase, EC 2.5.1.15
   H2O + 7,8-dihydropteroate ⇌ 4-aminobenzoate + 2-amino-6-(hydroxymethyl)-7,8-dihydropteridin-4-ol  (intracellular)
   Genes: i02_3620

9. ATP:2-amino-4-hydroxy-6-hydroxymethyl-7,8-dihydropteridine 6'-pyrophosphotransferase, EC 2.7.6.3
   H(+) + 2-Amino-4-hydroxy-6-hydroxymethyl-7,8-dihydropteridine diphosphate + AMP ⇌ ATP + 2-amino-6-(hydroxymethyl)-7,8-dihydropteridin-4-ol  (intracellular)
   Genes: i02_0160

10. 2-amino-4-hydroxy-6-(D-erythro-1,2,3-trihydroxypropyl)-7,8-dihydropteridine glycolaldehyde-lyase, EC 4.1.2.25
   7,8-dihydroneopterin ⇌ glycolaldehyde + 2-amino-6-(hydroxymethyl)-7,8-dihydropteridin-4-ol  (intracellular)
   Genes: i02_3503

11. 4-amino-4-deoxychorismate pyruvate-lyase, EC 4.1.3.38
   H(+) + pyruvate + 4-aminobenzoate ⇌ 4-amino-4-deoxychorismate(1-)  (intracellular)
   Genes: i02_1250

12. chorismate:L-glutamine aminotransferase, EC 2.6.1.85
   chorismate(2-) + L-glutamine zwitterion ⇌ 4-amino-4-deoxychorismate(1-) + L-glutamate  (intracellular)
   Genes: i02_2037 or i02_3807

13. Tetrahydrofolyl-[Glu](n):L-glutamate gamma-ligase (ADP-forming), EC 6.3.2.17
   Tetrahydrofolyl-[Glu](n) + ATP + L-glutamate ⇌ Tetrahydrofolyl-[Glu](n) + ADP + phosphate  (intracellular)
   Genes: i02_2657

14. Tetrahydrofolate:L-glutamate gamma-ligase (ADP-forming), EC 6.3.2.17
   ATP + (6S)-5,6,7,8-tetrahydrofolate + L-glutamate ⇌ a tetrahydrofolate-glutamate + ADP + phosphate  (intracellular)
   Genes: i02_2657

15. GTP 8,9-lyase (cyclic pyranopterin monophosphate-forming), EC 4.1.99.18
   H2O + GTP ⇌ diphosphate(3-) + cyclic pyranopterin monophosphate hydrate  (intracellular)
   Genes: i02_0828 or i02_0831

16. R09395
   cyclic pyranopterin monophosphate hydrate + 2 a sulfur acceptor ⇌ Molybdopterin  (intracellular)
   Genes: i02_0832 or i02_0833

17. 5,6,7,8-tetrahydrofolate:NADP+ oxidoreductase, EC 1.5.1.3
   2 H(+) + 2 NADPH + folate ⇌ 2 NADP(+) + (6S)-5,6,7,8-tetrahydrofolate  (intracellular)
   Genes: i02_0050

18. 7-aminomethyl-7-carbaguanine:NADP+ oxidoreductase, EC 1.7.1.13
   3 H(+) + 7-cyano-7-deazaguanine + 2 NADPH ⇌ 7-ammoniomethyl-7-deazaguanine + 2 NADP(+)  (intracellular)
   Genes: i02_3085

19. GTP 8,9-hydrolase, EC 3.5.4.16
   H(+) + H2O + GTP ⇌ Formamidopyrimidine nucleoside triphosphate  (intracellular)
   Genes: i02_2487

20. formamidopyrimidine nucleoside triphosphate amidohydrolase, EC 3.5.4.16
   H2O + Formamidopyrimidine nucleoside triphosphate ⇌ 2 H(+) + formate + triaminopyrimidine triphosphate  (intracellular)
   Genes: i02_2487

21. 2,5-Diaminopyrimidine nucleoside triphosphate mutase, EC 3.5.4.16
   H(+) + triaminopyrimidine triphosphate ⇌ 2,5-Diamino-6-(5'-triphosphoryl-3',4'-trihydroxy-2'-oxopentyl)- amino-4-oxopyrimidine  (intracellular)
   Genes: i02_2487

22. 2-Amino-4-hydroxy-6-(erythro-1,2,3-trihydroxypropyl) dihydropteridine triphosphate hydrolase, EC 3.5.4.16
   H(+) + H2O + 7,8-dihydroneopterin 3'-triphosphate(4-) ⇌ 2,5-Diamino-6-(5'-triphosphoryl-3',4'-trihydroxy-2'-oxopentyl)- amino-4-oxopyrimidine  (intracellular)
   Genes: i02_2487

23. 7-carboxy-7-carbaguanine:ammonia ligase (ADP-forming), EC 6.3.4.20
   H(+) + H2O + 7-cyano-7-deazaguanine + ADP + phosphate ⇌ NH4(+) + ATP + 7-carboxy-7-deazaguanine  (intracellular)
   Genes: i02_0538

24. 6-carboxy-5,6,7,8-tetrahydropterin ammonia-lyase, EC 4.3.99.3
   H(+) + 6-carboxy-5,6,7,8-tetrahydropterin ⇌ NH4(+) + 7-carboxy-7-deazaguanine  (intracellular)
   Genes: i02_3062

25. 2-Amino-4-hydroxy-6-(erythro-1,2,3-trihydroxypropyl) dihydropteridine triphosphate phosphohydrolase (alkaline optimum), EC 3.1.3.1
   3 H2O + 7,8-dihydroneopterin 3'-triphosphate(4-) ⇌ 2 H(+) + 3 phosphate + 7,8-dihydroneopterin  (intracellular)
   Genes: i02_0472

26. 2-amino-4-hydroxy-6-(erythro-1,2,3-trihydroxypropyl) dihydropteridine triphosphate lyase, EC 4.2.3.12
   H(+) + triphosphate(4-) + 6-pyruvoyl-5,6,7,8-tetrahydropterin ⇌ H(+) + 7,8-dihydroneopterin 3'-triphosphate(4-)  (intracellular)
   Genes: i02_3051

27. 7,8-dihydroneopterin 3'-triphosphate acetaldehyde-lyase (6-carboxy-5,6,7,8-tetrahydropterin and triphosphate-forming), EC 4.1.2.50
   H(+) + H2O + 7,8-dihydroneopterin 3'-triphosphate(4-) ⇌ 2 H(+) + 6-carboxy-5,6,7,8-tetrahydropterin + triphosphate(4-) + acetaldehyde  (intracellular)
   Genes: i02_3051

Genes: i02_0050, i02_1818, i02_2037, i02_3807, i02_1250, i02_2657, i02_3620, i02_0160, i02_3503, i02_2487, i02_0472, i02_3051, i02_0828, i02_0831, i02_0832, i02_0833, i02_3062, i02_0538, i02_3085

Subsystem: Folate biosynthesis